Folate transport and metabolism - Campylobacter jejuni 32488
KEGG pathway cjz04981
Organism: Campylobacter jejuni 32488 (Prokaryotes > Bacteria > Campylobacterota > Campylobacter)
Projected from a reference pathway through KEGG orthologs, so not all of it need apply to this organism.
Class: Organismal Systems > Digestive system

[Genes]
- M635_01730: 5-formyltetrahydrofolate cyclo-ligase [K01934; EC 6.3.3.2]
- M635_06320: serine hydroxymethyltransferase [K00600; EC 2.1.2.1]
